Lactobacillus ruminis strain PEL65 (Tjmoutinho/Lactobacillus): Sphingolipid metabolism
Organism: Ligilactobacillus ruminis
3 reactions and 2 genes.
The model file names no subsystems; reactions are grouped by the subsystem or pathway that their identifiers have in BiGG, VMH, KEGG or MetaCyc, so a group may be only a fragment of its pathway.

1. beta-D-Galactosyl-1,4-beta-D-glucosylceramide galactohydrolase (rxn11567_c), EC 3.2.1.23
   H2O + LacCer <-> Galactose + Glucocerebroside  (cytosol)
   Genes: 1623_._14_._peg_._117

2. beta-D-Galactosyl-1,4-beta-D-glucosylceramide galactohydrolase (rxn02409_c), EC 3.2.1.23
   H2O + LacCer <-> beta D-Galactose + Glucocerebroside  (cytosol)
   Genes: 1623_._14_._peg_._117

3. Acylneuraminyl hydrolase (rxn02821_c), EC 3.2.1.18
   Neu5Ac + Cerebroside <-> H2O + GM4  (cytosol)
   Genes: 1623_._14_._peg_._553